# Metabolic pathways - Rhodopirellula baltica (part 1 of 6)
KEGG pathway rba01100
Organism: Rhodopirellula baltica (Prokaryotes > Bacteria > Planctomycetota > Rhodopirellula)
Projected from a reference pathway through KEGG orthologs, so not all of it need apply to this organism.
Class: Pathway map

Fatty acid biosynthesis, elongation (module M00083, complete in this genome):
1. Acetyl-[acyl-carrier protein] + Malonyl-[acyl-carrier protein] <=> Acetoacetyl-[acp]. Acetyl-[acyl-carrier protein] + Malonyl-[acyl-carrier protein] <=> Acetoacetyl-[acp] + CO2 + Acyl-carrier protein (R04355, EC 2.3.1.179). Catalysed by 3-oxoacyl-[acyl-carrier-protein] synthase II: fabF (RB1586), fabF (RB320), fabB (RB3714), RB4527, fabF (RB7171).
2. Acetoacetyl-[acp] <=> (3R)-3-Hydroxybutanoyl-[acyl-carrier protein]. (3R)-3-Hydroxybutanoyl-[acyl-carrier protein] + NADP+ <=> Acetoacetyl-[acp] + NADPH + H+ (R04533, EC 1.1.1.100). Catalysed by 3-oxoacyl-[acyl-carrier protein] reductase: RB11488, fabG (RB316), RB3657, RB4981, fabG (RB6240), RB8029, fabG (RB8871).
3. (3R)-3-Hydroxybutanoyl-[acyl-carrier protein] <=> But-2-enoyl-[acyl-carrier protein]. (3R)-3-Hydroxybutanoyl-[acyl-carrier protein] <=> But-2-enoyl-[acyl-carrier protein] + H2O (R04428, EC 4.2.1.59). Catalysed by 3-hydroxyacyl-[acyl-carrier-protein] dehydratase: fabZ (RB10466), fabZ (RB7167), fabZ (RB7169), fabZ (RB8123).
4. But-2-enoyl-[acyl-carrier protein] <=> Butyryl-[acp]. Butyryl-[acp] + NAD+ <=> But-2-enoyl-[acyl-carrier protein] + NADH + H+ (R04429, EC 1.3.1.9). Catalysed by enoyl-[acyl-carrier protein] reductase I: fabI (RB10790), fabI (RB8125). Alternatively: Butyryl-[acp] + NADP+ <=> But-2-enoyl-[acyl-carrier protein] + NADPH + H+ (R04430, EC 1.3.1.10, 1.3.1.104). Catalysed by enoyl-[acyl-carrier protein] reductase I: fabI; enoyl-[acyl-carrier protein] reductase III: chcA (RB10454).
5. Butyryl-[acp] + Malonyl-[acyl-carrier protein] <=> 3-Oxohexanoyl-[acp]. Butyryl-[acp] + Malonyl-[acyl-carrier protein] <=> 3-Oxohexanoyl-[acp] + CO2 + Acyl-carrier protein (R04952, EC 2.3.1.179). Catalysed by 3-oxoacyl-[acyl-carrier-protein] synthase II: fabF, fabB, RB4527.
6. 3-Oxohexanoyl-[acp] <=> (3R)-3-Hydroxyhexanoyl-[acyl-carrier protein]. (3R)-3-Hydroxyhexanoyl-[acyl-carrier protein] + NADP+ <=> 3-Oxohexanoyl-[acp] + NADPH + H+ (R04953, EC 1.1.1.100). Catalysed by 3-oxoacyl-[acyl-carrier protein] reductase: RB11488, fabG, RB3657, RB4981, RB8029.
7. (3R)-3-Hydroxyhexanoyl-[acyl-carrier protein] <=> trans-Hex-2-enoyl-[acp]. (3R)-3-Hydroxyhexanoyl-[acyl-carrier protein] <=> trans-Hex-2-enoyl-[acp] + H2O (R04954, EC 4.2.1.59). Catalysed by 3-hydroxyacyl-[acyl-carrier-protein] dehydratase: fabZ.
8. trans-Hex-2-enoyl-[acp] <=> Hexanoyl-[acp]. Hexanoyl-[acp] + NAD+ <=> trans-Hex-2-enoyl-[acp] + NADH + H+ (R04955, EC 1.3.1.9). Catalysed by enoyl-[acyl-carrier protein] reductase I: fabI. Alternatively: Hexanoyl-[acp] + NADP+ <=> trans-Hex-2-enoyl-[acp] + NADPH + H+ (R04956, EC 1.3.1.10, 1.3.1.104). Catalysed by enoyl-[acyl-carrier protein] reductase I: fabI; enoyl-[acyl-carrier protein] reductase III: chcA.
9. Hexanoyl-[acp] + Malonyl-[acyl-carrier protein] <=> 3-Oxooctanoyl-[acp]. Hexanoyl-[acp] + Malonyl-[acyl-carrier protein] <=> 3-Oxooctanoyl-[acp] + CO2 + Acyl-carrier protein (R04957, EC 2.3.1.179). Catalysed by 3-oxoacyl-[acyl-carrier-protein] synthase II: fabF, fabB, RB4527.
10. 3-Oxooctanoyl-[acp] <=> (3R)-3-Hydroxyoctanoyl-[acyl-carrier protein]. (3R)-3-Hydroxyoctanoyl-[acyl-carrier protein] + NADP+ <=> 3-Oxooctanoyl-[acp] + NADPH + H+ (R04536, EC 1.1.1.100). Catalysed by 3-oxoacyl-[acyl-carrier protein] reductase: RB11488, fabG, RB3657, RB4981, RB8029.
11. (3R)-3-Hydroxyoctanoyl-[acyl-carrier protein] <=> trans-Oct-2-enoyl-[acp]. (3R)-3-Hydroxyoctanoyl-[acyl-carrier protein] <=> trans-Oct-2-enoyl-[acp] + H2O (R04537, EC 4.2.1.59). Catalysed by 3-hydroxyacyl-[acyl-carrier-protein] dehydratase: fabZ.
12. trans-Oct-2-enoyl-[acp] <=> Octanoyl-[acp]. Octanoyl-[acp] + NAD+ <=> trans-Oct-2-enoyl-[acp] + NADH + H+ (R04958, EC 1.3.1.9). Catalysed by enoyl-[acyl-carrier protein] reductase I: fabI. Alternatively: Octanoyl-[acp] + NADP+ <=> trans-Oct-2-enoyl-[acp] + NADPH + H+ (R04959, EC 1.3.1.10, 1.3.1.104). Catalysed by enoyl-[acyl-carrier protein] reductase I: fabI; enoyl-[acyl-carrier protein] reductase III: chcA.
13. Octanoyl-[acp] + Malonyl-[acyl-carrier protein] <=> 3-Oxodecanoyl-[acp]. Octanoyl-[acp] + Malonyl-[acyl-carrier protein] <=> 3-Oxodecanoyl-[acp] + CO2 + Acyl-carrier protein (R04960, EC 2.3.1.179). Catalysed by 3-oxoacyl-[acyl-carrier-protein] synthase II: fabF, fabB, RB4527.
14. 3-Oxodecanoyl-[acp] <=> (3R)-3-Hydroxydecanoyl-[acyl-carrier protein]. (3R)-3-Hydroxydecanoyl-[acyl-carrier protein] + NADP+ <=> 3-Oxodecanoyl-[acp] + NADPH (R04534, EC 1.1.1.100). Catalysed by 3-oxoacyl-[acyl-carrier protein] reductase: RB11488, fabG, RB3657, RB4981, RB8029.
15. (3R)-3-Hydroxydecanoyl-[acyl-carrier protein] <=> trans-Dec-2-enoyl-[acp]. (3R)-3-Hydroxydecanoyl-[acyl-carrier protein] <=> trans-Dec-2-enoyl-[acp] + H2O (R04535, EC 4.2.1.59). Catalysed by 3-hydroxyacyl-[acyl-carrier-protein] dehydratase: fabZ.
16. trans-Dec-2-enoyl-[acp] <=> Decanoyl-[acp]. Decanoyl-[acp] + NAD+ <=> trans-Dec-2-enoyl-[acp] + NADH + H+ (R04961, EC 1.3.1.9). Catalysed by enoyl-[acyl-carrier protein] reductase I: fabI. Alternatively: Decanoyl-[acp] + NADP+ <=> trans-Dec-2-enoyl-[acp] + NADPH + H+ (R04962, EC 1.3.1.10, 1.3.1.104). Catalysed by enoyl-[acyl-carrier protein] reductase I: fabI; enoyl-[acyl-carrier protein] reductase III: chcA.
17. Decanoyl-[acp] + Malonyl-[acyl-carrier protein] <=> 3-Oxododecanoyl-[acp]. Decanoyl-[acp] + Malonyl-[acyl-carrier protein] <=> 3-Oxododecanoyl-[acp] + CO2 + Acyl-carrier protein (R04963, EC 2.3.1.179). Catalysed by 3-oxoacyl-[acyl-carrier-protein] synthase II: fabF, fabB, RB4527.
18. 3-Oxododecanoyl-[acp] <=> (3R)-3-Hydroxydodecanoyl-[acyl-carrier protein]. (3R)-3-Hydroxydodecanoyl-[acyl-carrier protein] + NADP+ <=> 3-Oxododecanoyl-[acp] + NADPH + H+ (R04964, EC 1.1.1.100). Catalysed by 3-oxoacyl-[acyl-carrier protein] reductase: RB11488, fabG, RB3657, RB4981, RB8029.
19. (3R)-3-Hydroxydodecanoyl-[acyl-carrier protein] <=> trans-Dodec-2-enoyl-[acp]. (3R)-3-Hydroxydodecanoyl-[acyl-carrier protein] <=> trans-Dodec-2-enoyl-[acp] + H2O (R04965, EC 4.2.1.59). Catalysed by 3-hydroxyacyl-[acyl-carrier-protein] dehydratase: fabZ.
20. trans-Dodec-2-enoyl-[acp] <=> Dodecanoyl-[acyl-carrier protein]. Dodecanoyl-[acyl-carrier protein] + NAD+ <=> trans-Dodec-2-enoyl-[acp] + NADH + H+ (R04724, EC 1.3.1.9). Catalysed by enoyl-[acyl-carrier protein] reductase I: fabI. Alternatively: Dodecanoyl-[acyl-carrier protein] + NADP+ <=> trans-Dodec-2-enoyl-[acp] + NADPH + H+ (R04725, EC 1.3.1.10, 1.3.1.104). Catalysed by enoyl-[acyl-carrier protein] reductase I: fabI; enoyl-[acyl-carrier protein] reductase III: chcA.
21. Dodecanoyl-[acyl-carrier protein] + Malonyl-[acyl-carrier protein] <=> 3-Oxotetradecanoyl-[acp]. Dodecanoyl-[acyl-carrier protein] + Malonyl-[acyl-carrier protein] <=> 3-Oxotetradecanoyl-[acp] + CO2 + Acyl-carrier protein (R04726, EC 2.3.1.179). Catalysed by 3-oxoacyl-[acyl-carrier-protein] synthase II: fabF, fabB, RB4527.
22. 3-Oxotetradecanoyl-[acp] <=> (3R)-3-Hydroxytetradecanoyl-[acyl-carrier protein]. (3R)-3-Hydroxytetradecanoyl-[acyl-carrier protein] + NADP+ <=> 3-Oxotetradecanoyl-[acp] + NADPH + H+ (R04566, EC 1.1.1.100). Catalysed by 3-oxoacyl-[acyl-carrier protein] reductase: RB11488, fabG, RB3657, RB4981, RB8029.
23. (3R)-3-Hydroxytetradecanoyl-[acyl-carrier protein] <=> trans-Tetradec-2-enoyl-[acp]. (3R)-3-Hydroxytetradecanoyl-[acyl-carrier protein] <=> trans-Tetradec-2-enoyl-[acp] + H2O (R04568, EC 4.2.1.59). Catalysed by 3-hydroxyacyl-[acyl-carrier-protein] dehydratase: fabZ.
24. trans-Tetradec-2-enoyl-[acp] <=> Tetradecanoyl-[acp]. Tetradecanoyl-[acp] + NAD+ <=> trans-Tetradec-2-enoyl-[acp] + NADH + H+ (R04966, EC 1.3.1.9). Catalysed by enoyl-[acyl-carrier protein] reductase I: fabI. Alternatively: Tetradecanoyl-[acp] + NADP+ <=> trans-Tetradec-2-enoyl-[acp] + NADPH + H+ (R04967, EC 1.3.1.10, 1.3.1.104). Catalysed by enoyl-[acyl-carrier protein] reductase I: fabI; enoyl-[acyl-carrier protein] reductase III: chcA.
25. Tetradecanoyl-[acp] + Malonyl-[acyl-carrier protein] <=> 3-Oxohexadecanoyl-[acp]. Tetradecanoyl-[acp] + Malonyl-[acyl-carrier protein] <=> 3-Oxohexadecanoyl-[acp] + CO2 + Acyl-carrier protein (R04968, EC 2.3.1.179). Catalysed by 3-oxoacyl-[acyl-carrier-protein] synthase II: fabF, fabB, RB4527.
26. 3-Oxohexadecanoyl-[acp] <=> (3R)-3-Hydroxypalmitoyl-[acyl-carrier protein]. (3R)-3-Hydroxypalmitoyl-[acyl-carrier protein] + NADP+ <=> 3-Oxohexadecanoyl-[acp] + NADPH + H+ (R04543, EC 1.1.1.100). Catalysed by 3-oxoacyl-[acyl-carrier protein] reductase: RB11488, fabG, RB3657, RB4981, RB8029.
27. (3R)-3-Hydroxypalmitoyl-[acyl-carrier protein] <=> trans-Hexadec-2-enoyl-[acp]. (3R)-3-Hydroxypalmitoyl-[acyl-carrier protein] <=> trans-Hexadec-2-enoyl-[acp] + H2O (R04544, EC 4.2.1.59). Catalysed by 3-hydroxyacyl-[acyl-carrier-protein] dehydratase: fabZ.
28. trans-Hexadec-2-enoyl-[acp] <=> Hexadecanoyl-[acp]. Hexadecanoyl-[acp] + NAD+ <=> trans-Hexadec-2-enoyl-[acp] + NADH + H+ (R04969, EC 1.3.1.9). Catalysed by enoyl-[acyl-carrier protein] reductase I: fabI. Alternatively: Hexadecanoyl-[acp] + NADP+ <=> trans-Hexadec-2-enoyl-[acp] + NADPH + H+ (R04970, EC 1.3.1.10, 1.3.1.104). Catalysed by enoyl-[acyl-carrier protein] reductase I: fabI; enoyl-[acyl-carrier protein] reductase III: chcA.

Citrate cycle (TCA cycle, Krebs cycle) (module M00009, complete in this genome):
1. Acetyl-CoA + Oxaloacetate <=> Citrate. Citrate + CoA <=> Acetyl-CoA + H2O + Oxaloacetate (R00351, EC 2.3.3.1). Catalysed by citrate synthase: gltA (RB6683).
2. Citrate <=> Isocitrate. Citrate <=> cis-Aconitate + H2O (R01325, EC 4.2.1.3). Catalysed by aconitate hydratase: citB (RB2114). Then: Isocitrate <=> cis-Aconitate + H2O (R01900, EC 4.2.1.3). Catalysed by aconitate hydratase: citB. Alternatively: Citrate <=> Isocitrate (R01324, EC 4.2.1.3). Catalysed by aconitate hydratase: citB.
3. Isocitrate <=> 2-Oxoglutarate. Isocitrate + NADP+ <=> Oxalosuccinate + NADPH + H+ (R01899, EC 1.1.1.42). Catalysed by isocitrate dehydrogenase: icd (RB1593). Then: Oxalosuccinate <=> 2-Oxoglutarate + CO2 (R00268, EC 1.1.1.42). Catalysed by isocitrate dehydrogenase: icd. Alternatively: Isocitrate + NADP+ <=> 2-Oxoglutarate + CO2 + NADPH + H+ (R00267, EC 1.1.1.42). Catalysed by isocitrate dehydrogenase: icd.
4. 2-Oxoglutarate + Enzyme N6-(lipoyl)lysine => [Dihydrolipoyllysine-residue succinyltransferase] S-succinyldihydrolipoyllysine. 2-Oxoglutarate + Thiamin diphosphate <=> 3-Carboxy-1-hydroxypropyl-ThPP + CO2 (R00621, EC 1.2.4.2). Catalysed by 2-oxoglutarate dehydrogenase E1 component: kdgA (RB9078). Then: 3-Carboxy-1-hydroxypropyl-ThPP + Enzyme N6-(lipoyl)lysine <=> [Dihydrolipoyllysine-residue succinyltransferase] S-succinyldihydrolipoyllysine + Thiamin diphosphate (R03316, EC 1.2.4.2). Catalysed by 2-oxoglutarate dehydrogenase E1 component: kdgA. Alternatively: 2-Oxoglutarate + Enzyme N6-(lipoyl)lysine <=> [Dihydrolipoyllysine-residue succinyltransferase] S-succinyldihydrolipoyllysine + CO2 (R01700, EC 1.2.4.2). Catalysed by 2-oxoglutarate dehydrogenase E1 component: kdgA.
5. [Dihydrolipoyllysine-residue succinyltransferase] S-succinyldihydrolipoyllysine => Succinyl-CoA + Enzyme N6-(dihydrolipoyl)lysine. Succinyl-CoA + Enzyme N6-(dihydrolipoyl)lysine <=> CoA + [Dihydrolipoyllysine-residue succinyltransferase] S-succinyldihydrolipoyllysine (R02570, EC 2.3.1.61). Catalysed by 2-oxoglutarate dehydrogenase E2 component (dihydrolipoamide succinyltransferase): sucB (RB9215).
6. Enzyme N6-(dihydrolipoyl)lysine <=> Enzyme N6-(lipoyl)lysine. Enzyme N6-(dihydrolipoyl)lysine + NAD+ <=> Enzyme N6-(lipoyl)lysine + NADH + H+ (R07618, EC 1.8.1.4). Catalysed by dihydrolipoyl dehydrogenase: lpd (RB1231), dldH (RB2718).
- Alternative to steps 4-5: 2-Oxoglutarate <=> Succinyl-CoA. 2 Reduced ferredoxin + Succinyl-CoA + CO2 + 2 H+ <=> 2 Oxidized ferredoxin + 2-Oxoglutarate + CoA (R01197, EC 1.2.7.11, 1.2.7.3). Catalysed by 2-oxoglutarate/2-oxoacid ferredoxin oxidoreductase subunit alpha: korA (RB6935); 2-oxoglutarate/2-oxoacid ferredoxin oxidoreductase subunit beta: korB (RB6933).
7. Succinyl-CoA <=> Succinate. ATP + Succinate + CoA <=> ADP + Orthophosphate + Succinyl-CoA (R00405, EC 6.2.1.5). Catalysed by succinyl-CoA synthetase alpha subunit: sucD (RB10619); succinyl-CoA synthetase beta subunit: sucC (RB10617).
8. Succinate <=> Fumarate. Quinone + Succinate <=> Hydroquinone + Fumarate (R02164, EC 1.3.5.1). Catalysed by succinate dehydrogenase flavoprotein subunit: sdhA (RB10554); succinate dehydrogenase iron-sulfur subunit: sdhB (RB10555); succinate dehydrogenase cytochrome b subunit: sdhC (RB10553).
9. Fumarate <=> (S)-Malate. (S)-Malate <=> Fumarate + H2O (R01082, EC 4.2.1.2). Catalysed by fumarate hydratase, class II: fumC (RB7623).
10. (S)-Malate <=> Oxaloacetate. (S)-Malate + NAD+ <=> Oxaloacetate + NADH + H+ (R00342, EC 1.1.1.37). Catalysed by malate dehydrogenase: mdh (RB7652).

Pentose phosphate pathway (Pentose phosphate cycle) (module M00004, complete in this genome):
1. beta-D-Glucose 6-phosphate <=> D-Glucono-1,5-lactone 6-phosphate. beta-D-Glucose 6-phosphate + NADP+ <=> D-Glucono-1,5-lactone 6-phosphate + NADPH + H+ (R02736, EC 1.1.1.363, 1.1.1.49). Catalysed by glucose-6-phosphate 1-dehydrogenase: g6pD (RB2735). Alternatively: beta-D-Glucose 6-phosphate + NAD+ <=> D-Glucono-1,5-lactone 6-phosphate + NADH + H+ (R10907, EC 1.1.1.363). Catalysed by glucose-6-phosphate 1-dehydrogenase: g6pD.
2. D-Glucono-1,5-lactone 6-phosphate <=> 6-Phospho-D-gluconate. D-Glucono-1,5-lactone 6-phosphate + H2O <=> 6-Phospho-D-gluconate (R02035, EC 3.1.1.31). Catalysed by 6-phosphogluconolactonase: pgl (RB9089); 6-phosphogluconolactonase: ybhE (RB8031).
3. 6-Phospho-D-gluconate <=> D-Ribulose 5-phosphate. 6-Phospho-D-gluconate + NADP+ <=> D-Ribulose 5-phosphate + CO2 + NADPH + H+ (R01528, EC 1.1.1.44). Catalysed by 6-phosphogluconate dehydrogenase: 6pgD (RB2817). Alternatively: 6-Phospho-D-gluconate + NAD+ <=> D-Ribulose 5-phosphate + CO2 + NADH + H+ (R10221, EC 1.1.1.343). Catalysed by 6-phosphogluconate dehydrogenase: 6pgD.
4. D-Ribulose 5-phosphate <=> D-Xylulose 5-phosphate (R01529, EC 5.1.3.1). Catalysed by ribulose-phosphate 3-epimerase: rpe (RB1561).
5. From the product of step 3: D-Ribulose 5-phosphate <=> D-Ribose 5-phosphate. D-Ribose 5-phosphate <=> D-Ribulose 5-phosphate (R01056, EC 5.3.1.6). Catalysed by ribose 5-phosphate isomerase B: rpiB (RB10817), rpiB (RB5998).
6. D-Ribose 5-phosphate + D-Xylulose 5-phosphate <=> Sedoheptulose 7-phosphate + D-Glyceraldehyde 3-phosphate. Sedoheptulose 7-phosphate + D-Glyceraldehyde 3-phosphate <=> D-Ribose 5-phosphate + D-Xylulose 5-phosphate (R01641, EC 2.2.1.1). Catalysed by transketolase: tkt (RB12921).
7. Sedoheptulose 7-phosphate + D-Glyceraldehyde 3-phosphate <=> D-Erythrose 4-phosphate + D-Fructose 6-phosphate (R08575, EC 2.2.1.2). Catalysed by transaldolase: RB3193.
8. D-Erythrose 4-phosphate + D-Xylulose 5-phosphate <=> D-Fructose 6-phosphate + D-Glyceraldehyde 3-phosphate. D-Fructose 6-phosphate + D-Glyceraldehyde 3-phosphate <=> D-Erythrose 4-phosphate + D-Xylulose 5-phosphate (R01067, EC 2.2.1.1). Catalysed by transketolase: tkt.
9. D-Fructose 6-phosphate <=> alpha-D-Glucose 6-phosphate. alpha-D-Glucose 6-phosphate <=> D-Fructose 6-phosphate (R13199, EC 5.3.1.9). Catalysed by glucose-6-phosphate isomerase: pgi (RB399).
10. alpha-D-Glucose 6-phosphate <=> beta-D-Glucose 6-phosphate (R02739, EC 5.3.1.9). Catalysed by glucose-6-phosphate isomerase: pgi.

Valine/isoleucine biosynthesis, pyruvate => valine / 2-oxobutanoate => isoleucine (module M00019, complete in this genome):
1. Pyruvate <=> (S)-2-Acetolactate. (S)-2-Acetolactate + CO2 <=> 2 Pyruvate (R00226, EC 2.2.1.6). Catalysed by acetolactate synthase I/II/III large subunit: RB12905; acetolactate synthase I/III small subunit: ilvN (RB9871).
2. (S)-2-Acetolactate <=> 3-Hydroxy-3-methyl-2-oxobutanoic acid (R05071, EC 1.1.1.86). Catalysed by ketol-acid reductoisomerase: ilvC (RB9869).
3. 3-Hydroxy-3-methyl-2-oxobutanoic acid => (R)-2,3-Dihydroxy-3-methylbutanoate. (R)-2,3-Dihydroxy-3-methylbutanoate + NADP+ <=> 3-Hydroxy-3-methyl-2-oxobutanoic acid + NADPH + H+ (R04440, EC 1.1.1.86). Catalysed by ketol-acid reductoisomerase: ilvC.
- Alternative to steps 2-3: (S)-2-Acetolactate => (R)-2,3-Dihydroxy-3-methylbutanoate. (R)-2,3-Dihydroxy-3-methylbutanoate + NADP+ <=> (S)-2-Acetolactate + NADPH + H+ (R04439, EC 1.1.1.86). Catalysed by ketol-acid reductoisomerase: ilvC.
4. (R)-2,3-Dihydroxy-3-methylbutanoate <=> 3-Methyl-2-oxobutanoic acid. (R)-2,3-Dihydroxy-3-methylbutanoate <=> 3-Methyl-2-oxobutanoic acid + H2O (R04441, EC 4.2.1.9). Catalysed by dihydroxy-acid dehydratase: ilvD (RB12087).
5. 3-Methyl-2-oxobutanoic acid <=> L-Valine. L-Valine + 2-Oxoglutarate <=> 3-Methyl-2-oxobutanoic acid + L-Glutamate (R01214, EC 2.6.1.42). Catalysed by branched-chain amino acid aminotransferase: ilvE (RB5738), ilvE (RB8126).
6. New starting compound: 2-Oxobutanoate <=> (S)-2-Aceto-2-hydroxybutanoate. Pyruvate + 2-Oxobutanoate <=> (S)-2-Aceto-2-hydroxybutanoate + CO2 (R08648, EC 2.2.1.6). Catalysed by acetolactate synthase I/II/III large subunit: RB12905; acetolactate synthase I/III small subunit: ilvN.
7. (S)-2-Aceto-2-hydroxybutanoate <=> (R)-3-Hydroxy-3-methyl-2-oxopentanoate (R05069, EC 1.1.1.86). Catalysed by ketol-acid reductoisomerase: ilvC.
8. (R)-3-Hydroxy-3-methyl-2-oxopentanoate => (R)-2,3-Dihydroxy-3-methylpentanoate. (R)-2,3-Dihydroxy-3-methylpentanoate + NADP+ <=> (R)-3-Hydroxy-3-methyl-2-oxopentanoate + NADPH + H+ (R05068, EC 1.1.1.86). Catalysed by ketol-acid reductoisomerase: ilvC.
9. (R)-2,3-Dihydroxy-3-methylpentanoate <=> (S)-3-Methyl-2-oxopentanoic acid. (R)-2,3-Dihydroxy-3-methylpentanoate <=> (S)-3-Methyl-2-oxopentanoic acid + H2O (R05070, EC 4.2.1.9). Catalysed by dihydroxy-acid dehydratase: ilvD.
10. (S)-3-Methyl-2-oxopentanoic acid <=> L-Isoleucine. L-Isoleucine + 2-Oxoglutarate <=> (S)-3-Methyl-2-oxopentanoic acid + L-Glutamate (R02199, EC 2.6.1.42). Catalysed by branched-chain amino acid aminotransferase: ilvE.

De novo purine biosynthesis, PRPP + glutamine => IMP (module M00048, complete in this genome):
1. 5-Phospho-alpha-D-ribose 1-diphosphate + L-Glutamine <=> 5-Phosphoribosylamine. 5-Phosphoribosylamine + Diphosphate + L-Glutamate <=> L-Glutamine + 5-Phospho-alpha-D-ribose 1-diphosphate + H2O (R01072, EC 2.4.2.14). Catalysed by amidophosphoribosyltransferase: RB5050.
2. 5-Phosphoribosylamine <=> 5'-Phosphoribosylglycinamide. ATP + 5-Phosphoribosylamine + Glycine <=> ADP + Orthophosphate + 5'-Phosphoribosylglycinamide (R04144, EC 6.3.4.13). Catalysed by phosphoribosylamine---glycine ligase: purD (RB6616).
3. 5'-Phosphoribosylglycinamide <=> 5'-Phosphoribosyl-N-formylglycinamide. 10-Formyltetrahydrofolate + 5'-Phosphoribosylglycinamide <=> Tetrahydrofolate + 5'-Phosphoribosyl-N-formylglycinamide (R04325, EC 2.1.2.2). Catalysed by phosphoribosylglycinamide formyltransferase 1: pur3 (RB7260).
4. 5'-Phosphoribosyl-N-formylglycinamide <=> 2-(Formamido)-N1-(5'-phosphoribosyl)acetamidine. ATP + 5'-Phosphoribosyl-N-formylglycinamide + L-Glutamine + H2O <=> ADP + Orthophosphate + 2-(Formamido)-N1-(5'-phosphoribosyl)acetamidine + L-Glutamate (R04463, EC 6.3.5.3). Catalysed by phosphoribosylformylglycinamidine synthase subunit PurQ / glutaminase: pfaS (RB8613); phosphoribosylformylglycinamidine synthase subunit PurSL: purL (RB5395).
5. 2-(Formamido)-N1-(5'-phosphoribosyl)acetamidine <=> Aminoimidazole ribotide. ATP + 2-(Formamido)-N1-(5'-phosphoribosyl)acetamidine <=> ADP + Orthophosphate + Aminoimidazole ribotide (R04208, EC 6.3.3.1). Catalysed by phosphoribosylformylglycinamidine cyclo-ligase: purM (RB12745).
6. Aminoimidazole ribotide <=> 5-Carboxyamino-1-(5-phospho-D-ribosyl)imidazole. ATP + Aminoimidazole ribotide + HCO3- <=> ADP + Orthophosphate + 5-Carboxyamino-1-(5-phospho-D-ribosyl)imidazole (R07404, EC 6.3.4.18). Catalysed by 5-(carboxyamino)imidazole ribonucleotide synthase: purK (RB6133).
7. 5-Carboxyamino-1-(5-phospho-D-ribosyl)imidazole <=> 1-(5-Phospho-D-ribosyl)-5-amino-4-imidazolecarboxylate (R07405, EC 5.4.99.18). Catalysed by 5-(carboxyamino)imidazole ribonucleotide mutase: purE (RB6135).
8. 1-(5-Phospho-D-ribosyl)-5-amino-4-imidazolecarboxylate <=> 1-(5'-Phosphoribosyl)-5-amino-4-(N-succinocarboxamide)-imidazole. ATP + 1-(5-Phospho-D-ribosyl)-5-amino-4-imidazolecarboxylate + L-Aspartate <=> ADP + Orthophosphate + 1-(5'-Phosphoribosyl)-5-amino-4-(N-succinocarboxamide)-imidazole (R04591, EC 6.3.2.6). Catalysed by phosphoribosylaminoimidazole-succinocarboxamide synthase: RB12194.
9. 1-(5'-Phosphoribosyl)-5-amino-4-(N-succinocarboxamide)-imidazole <=> 1-(5'-Phosphoribosyl)-5-amino-4-imidazolecarboxamide. 1-(5'-Phosphoribosyl)-5-amino-4-(N-succinocarboxamide)-imidazole <=> Fumarate + 1-(5'-Phosphoribosyl)-5-amino-4-imidazolecarboxamide (R04559, EC 4.3.2.2). Catalysed by adenylosuccinate lyase: purB (RB8343).
10. 1-(5'-Phosphoribosyl)-5-amino-4-imidazolecarboxamide <=> 1-(5'-Phosphoribosyl)-5-formamido-4-imidazolecarboxamide. 10-Formyltetrahydrofolate + 1-(5'-Phosphoribosyl)-5-amino-4-imidazolecarboxamide <=> Tetrahydrofolate + 1-(5'-Phosphoribosyl)-5-formamido-4-imidazolecarboxamide (R04560, EC 2.1.2.3). Catalysed by phosphoribosylaminoimidazolecarboxamide formyltransferase / IMP cyclohydrolase: purH (RB10113).
11. 1-(5'-Phosphoribosyl)-5-formamido-4-imidazolecarboxamide <=> IMP. IMP + H2O <=> 1-(5'-Phosphoribosyl)-5-formamido-4-imidazolecarboxamide (R01127, EC 3.5.4.10). Catalysed by phosphoribosylaminoimidazolecarboxamide formyltransferase / IMP cyclohydrolase: purH.

Histidine biosynthesis, PRPP => histidine (module M00026, complete in this genome):
1. 5-Phospho-alpha-D-ribose 1-diphosphate <=> 1-(5-Phospho-D-ribosyl)-ATP. 1-(5-Phospho-D-ribosyl)-ATP + Diphosphate <=> ATP + 5-Phospho-alpha-D-ribose 1-diphosphate (R01071, EC 2.4.2.17). Catalysed by ATP phosphoribosyltransferase: hisG (RB5603).
2. 1-(5-Phospho-D-ribosyl)-ATP <=> Phosphoribosyl-AMP. 1-(5-Phospho-D-ribosyl)-ATP + H2O <=> Phosphoribosyl-AMP + Diphosphate (R04035, EC 3.6.1.31). Catalysed by phosphoribosyl-ATP pyrophosphohydrolase: hisI (RB5601).
3. Phosphoribosyl-AMP <=> 5-(5-Phospho-D-ribosylaminoformimino)-1-(5-phosphoribosyl)-imidazole-4-carboxamide. Phosphoribosyl-AMP + H2O <=> 5-(5-Phospho-D-ribosylaminoformimino)-1-(5-phosphoribosyl)-imidazole-4-carboxamide (R04037, EC 3.5.4.19). Catalysed by phosphoribosyl-AMP cyclohydrolase: hisI (RB11983).
4. 5-(5-Phospho-D-ribosylaminoformimino)-1-(5-phosphoribosyl)-imidazole-4-carboxamide <=> N-(5'-Phospho-D-1'-ribulosylformimino)-5-amino-1-(5''-phospho-D-ribosyl)-4-imidazolecarboxamide (R04640, EC 5.3.1.16). Catalysed by phosphoribosylformimino-5-aminoimidazole carboxamide ribotide isomerase: RB6292, hisA (RB8080).
5. N-(5'-Phospho-D-1'-ribulosylformimino)-5-amino-1-(5''-phospho-D-ribosyl)-4-imidazolecarboxamide <=> D-erythro-1-(Imidazol-4-yl)glycerol 3-phosphate. N-(5'-Phospho-D-1'-ribulosylformimino)-5-amino-1-(5''-phospho-D-ribosyl)-4-imidazolecarboxamide + L-Glutamine <=> D-erythro-1-(Imidazol-4-yl)glycerol 3-phosphate + 1-(5'-Phosphoribosyl)-5-amino-4-imidazolecarboxamide + L-Glutamate (R04558, EC 4.3.2.10). Catalysed by imidazole glycerol-phosphate synthase subunit HisF: hisF (RB10112); imidazole glycerol-phosphate synthase subunit HisH: hisH (RB9372).
6. D-erythro-1-(Imidazol-4-yl)glycerol 3-phosphate <=> 3-(Imidazol-4-yl)-2-oxopropyl phosphate. D-erythro-1-(Imidazol-4-yl)glycerol 3-phosphate <=> 3-(Imidazol-4-yl)-2-oxopropyl phosphate + H2O (R03457, EC 4.2.1.19). Catalysed by imidazoleglycerol-phosphate dehydratase: hisBD (RB7662).
7. 3-(Imidazol-4-yl)-2-oxopropyl phosphate <=> L-Histidinol phosphate. L-Histidinol phosphate + 2-Oxoglutarate <=> 3-(Imidazol-4-yl)-2-oxopropyl phosphate + L-Glutamate (R03243, EC 2.6.1.9). Catalysed by histidinol-phosphate aminotransferase: hisC (RB7661).
8. L-Histidinol phosphate <=> L-Histidinol. L-Histidinol phosphate + H2O <=> L-Histidinol + Orthophosphate (R03013, EC 3.1.3.15). Catalysed by histidinol-phosphatase: RB1412.
9. L-Histidinol <=> L-Histidinal. L-Histidinol + NAD+ <=> L-Histidinal + NADH + H+ (R03012, EC 1.1.1.23). Catalysed by histidinol dehydrogenase: hisD (RB1584).
10. L-Histidinal <=> L-Histidine. L-Histidinal + H2O + NAD+ <=> L-Histidine + NADH + H+ (R01163, EC 1.1.1.23). Catalysed by histidinol dehydrogenase: hisD.

Glycolysis (Embden-Meyerhof pathway), glucose => pyruvate (module M00001, complete in this genome):
1. alpha-D-Glucose <=> alpha-D-Glucose 6-phosphate. ATP + alpha-D-Glucose <=> ADP + alpha-D-Glucose 6-phosphate (R01786, EC 2.7.1.2). Catalysed by glucokinase: RB1321, glcK (RB1629), glcK (RB3555).
2. alpha-D-Glucose 6-phosphate <=> D-Fructose 6-phosphate. Reaction R13199 (pgi), as in step 9 of module M00004.
3. D-Fructose 6-phosphate <=> D-Fructose 1,6-bisphosphate. ATP + D-Fructose 6-phosphate <=> ADP + D-Fructose 1,6-bisphosphate (R00756, EC 2.7.1.11). Catalysed by ATP-dependent phosphofructokinase / diphosphate-dependent phosphofructokinase: pfkA (RB7572).
4. D-Fructose 1,6-bisphosphate <=> Glycerone phosphate + D-Glyceraldehyde 3-phosphate (R01068, EC 4.1.2.13). Catalysed by fructose-bisphosphate aldolase, class II: fba (RB6690); fructose-bisphosphate aldolase, class I: fbaB (RB4737).
5. Glycerone phosphate <=> D-Glyceraldehyde 3-phosphate. D-Glyceraldehyde 3-phosphate <=> Glycerone phosphate (R01015, EC 5.3.1.1). Catalysed by triosephosphate isomerase (TIM): tpiA (RB7095).
6. D-Glyceraldehyde 3-phosphate <=> 3-Phospho-D-glyceroyl phosphate. D-Glyceraldehyde 3-phosphate + Orthophosphate + NAD+ <=> 3-Phospho-D-glyceroyl phosphate + NADH + H+ (R01061, EC 1.2.1.12). Catalysed by glyceraldehyde 3-phosphate dehydrogenase (phosphorylating): RB2627.
7. 3-Phospho-D-glyceroyl phosphate <=> 3-Phospho-D-glycerate. ATP + 3-Phospho-D-glycerate <=> ADP + 3-Phospho-D-glyceroyl phosphate (R01512, EC 2.7.2.3). Catalysed by phosphoglycerate kinase: pgk (RB10500).
8. 3-Phospho-D-glycerate <=> 2-Phospho-D-glycerate. 2-Phospho-D-glycerate <=> 3-Phospho-D-glycerate (R01518, EC 5.4.2.11, 5.4.2.12). Catalysed by 2,3-bisphosphoglycerate-dependent phosphoglycerate mutase: RB6467; 2,3-bisphosphoglycerate-independent phosphoglycerate mutase: pgm (RB8562); 2,3-bisphosphoglycerate-independent phosphoglycerate mutase: bcpC (RB8924).
9. 2-Phospho-D-glycerate <=> Phosphoenolpyruvate. 2-Phospho-D-glycerate <=> Phosphoenolpyruvate + H2O (R00658, EC 4.2.1.11). Catalysed by enolase 1/2/3: eno (RB12381).
10. Phosphoenolpyruvate <=> Pyruvate. ATP + Pyruvate <=> ADP + Phosphoenolpyruvate (R00200, EC 2.7.1.40). Catalysed by pyruvate kinase: pykA (RB10277).

Heme biosynthesis, bacteria, glutamyl-tRNA => coproporphyrin III => heme (module M00926, complete in this genome):
1. L-Glutamyl-tRNA(Glu) <=> (S)-4-Amino-5-oxopentanoate. L-Glutamyl-tRNA(Glu) + NADPH + H+ <=> (S)-4-Amino-5-oxopentanoate + tRNA(Glu) + NADP+ (R04109, EC 1.2.1.70). Catalysed by glutamyl-tRNA reductase: hemA (RB9848).
2. (S)-4-Amino-5-oxopentanoate <=> 5-Aminolevulinate. 5-Aminolevulinate <=> (S)-4-Amino-5-oxopentanoate (R02272, EC 5.4.3.8). Catalysed by glutamate-1-semialdehyde 2,1-aminomutase: hemL (RB6831).
3. 5-Aminolevulinate <=> Porphobilinogen. 2 5-Aminolevulinate <=> Porphobilinogen + 2 H2O (R00036, EC 4.2.1.24). Catalysed by porphobilinogen synthase: RB1856.
4. Porphobilinogen <=> Hydroxymethylbilane. 4 Porphobilinogen + H2O <=> Hydroxymethylbilane + 4 Ammonia (R00084, EC 2.5.1.61). Catalysed by hydroxymethylbilane synthase: hemC (RB6828).
5. Hydroxymethylbilane <=> Uroporphyrinogen III. Hydroxymethylbilane <=> Uroporphyrinogen III + H2O (R03165, EC 4.2.1.75). Catalysed by uroporphyrinogen III methyltransferase / synthase: hemD (RB7020).
6. Uroporphyrinogen III <=> Coproporphyrinogen III. Uroporphyrinogen III <=> Coproporphyrinogen III + 4 CO2 (R03197, EC 4.1.1.37). Catalysed by uroporphyrinogen decarboxylase: uroD (RB7803).
7. Coproporphyrinogen III <=> Coproporphyrin III. Coproporphyrinogen III + 3 Oxygen <=> Coproporphyrin III + 3 Hydrogen peroxide (R04178, EC 1.3.3.15). Catalysed by protoporphyrinogen/coproporphyrinogen III oxidase: hemY (RB10459).
8. Coproporphyrin III <=> Fe-coproporphyrin III. Fe-coproporphyrin III + 2 H+ <=> Coproporphyrin III + Fe2+ (R11329, EC 4.99.1.9). Catalysed by protoporphyrin/coproporphyrin ferrochelatase: hemH (RB8233).
9. Fe-coproporphyrin III <=> Heme. Fe-coproporphyrin III + 2 Hydrogen peroxide <=> Heme + 2 CO2 + 4 H2O (R11522, EC 1.3.98.5). Catalysed by hydrogen peroxide-dependent heme synthase: RB10088.

PreQ1 biosynthesis, GTP => 7-Aminomethyl-7-deazaguanine (module M00988, complete in this genome):
1. GTP <=> Formamidopyrimidine nucleoside triphosphate. GTP + H2O <=> Formamidopyrimidine nucleoside triphosphate (R00428, EC 3.5.4.16). Catalysed by GTP cyclohydrolase IA: folE (RB11853).
2. Formamidopyrimidine nucleoside triphosphate <=> 2,5-Diaminopyrimidine nucleoside triphosphate. Formamidopyrimidine nucleoside triphosphate + H2O <=> 2,5-Diaminopyrimidine nucleoside triphosphate + Formate (R05046, EC 3.5.4.16). Catalysed by GTP cyclohydrolase IA: folE.
3. 2,5-Diaminopyrimidine nucleoside triphosphate <=> 2,5-Diamino-6-(5'-triphosphoryl-3',4'-trihydroxy-2'-oxopentyl)-amino-4-oxopyrimidine (R05048, EC 3.5.4.16). Catalysed by GTP cyclohydrolase IA: folE.
4. 2,5-Diamino-6-(5'-triphosphoryl-3',4'-trihydroxy-2'-oxopentyl)-amino-4-oxopyrimidine <=> 7,8-Dihydroneopterin 3'-triphosphate. 7,8-Dihydroneopterin 3'-triphosphate + H2O <=> 2,5-Diamino-6-(5'-triphosphoryl-3',4'-trihydroxy-2'-oxopentyl)-amino-4-oxopyrimidine (R04639, EC 3.5.4.16). Catalysed by GTP cyclohydrolase IA: folE.
5. 7,8-Dihydroneopterin 3'-triphosphate <=> 6-Carboxy-5,6,7,8-tetrahydropterin. 7,8-Dihydroneopterin 3'-triphosphate + H2O <=> 6-Carboxy-5,6,7,8-tetrahydropterin + Acetaldehyde + Triphosphate (R09959, EC 4.1.2.50). Catalysed by 6-pyruvoyltetrahydropterin/6-carboxytetrahydropterin synthase: RB5135, RB8806.
6. 6-Carboxy-5,6,7,8-tetrahydropterin <=> 7-Carboxy-7-carbaguanine. 6-Carboxy-5,6,7,8-tetrahydropterin <=> 7-Carboxy-7-carbaguanine + Ammonia (R10002, EC 4.3.99.3). Catalysed by 7-carboxy-7-deazaguanine synthase: RB2645.
7. 7-Carboxy-7-carbaguanine <=> 7-Cyano-7-carbaguanine. 2 ATP + Ammonia + 7-Carboxy-7-carbaguanine <=> 2 AMP + 2 Diphosphate + 7-Cyano-7-carbaguanine (R09978, EC 6.3.4.20). Catalysed by 7-cyano-7-deazaguanine synthase: RB8329.
8. 7-Cyano-7-carbaguanine <=> 7-Aminomethyl-7-carbaguanine. 7-Aminomethyl-7-carbaguanine + 2 NADP+ <=> 7-Cyano-7-carbaguanine + 2 NADPH + 2 H+ (R07605, EC 1.7.1.13). Catalysed by 7-cyano-7-deazaguanine reductase: RB2642.

Shikimate pathway, phosphoenolpyruvate + erythrose-4P => chorismate (module M00022, complete in this genome):
1. Phosphoenolpyruvate + D-Erythrose 4-phosphate <=> 2-Dehydro-3-deoxy-D-arabino-heptonate 7-phosphate. Phosphoenolpyruvate + D-Erythrose 4-phosphate + H2O <=> 2-Dehydro-3-deoxy-D-arabino-heptonate 7-phosphate + Orthophosphate (R01826, EC 2.5.1.54). Catalysed by 3-deoxy-7-phosphoheptulonate synthase: aroG (RB12510); 3-deoxy-7-phosphoheptulonate synthase: aroA (RB7096).
2. 2-Dehydro-3-deoxy-D-arabino-heptonate 7-phosphate <=> 3-Dehydroquinate. 2-Dehydro-3-deoxy-D-arabino-heptonate 7-phosphate <=> 3-Dehydroquinate + Orthophosphate (R03083, EC 4.2.3.4). Catalysed by 3-dehydroquinate synthase: aroB (RB1898), aroB (RB6147).
3. 3-Dehydroquinate <=> 3-Dehydroshikimate. 3-Dehydroquinate <=> 3-Dehydroshikimate + H2O (R03084, EC 4.2.1.10). Catalysed by 3-dehydroquinate dehydratase / shikimate dehydrogenase: RB6488.
4. 3-Dehydroshikimate <=> Shikimate. Shikimate + NADP+ <=> 3-Dehydroshikimate + NADPH + H+ (R02413, EC 1.1.1.25). Catalysed by 3-dehydroquinate dehydratase / shikimate dehydrogenase: RB6488.
5. Shikimate <=> Shikimate 3-phosphate. ATP + Shikimate <=> ADP + Shikimate 3-phosphate (R02412, EC 2.7.1.71). Catalysed by shikimate kinase: RB3471.
6. Shikimate 3-phosphate <=> 5-O-(1-Carboxyvinyl)-3-phosphoshikimate. Phosphoenolpyruvate + Shikimate 3-phosphate <=> Orthophosphate + 5-O-(1-Carboxyvinyl)-3-phosphoshikimate (R03460, EC 2.5.1.19). Catalysed by 3-phosphoshikimate 1-carboxyvinyltransferase: RB2278.
7. 5-O-(1-Carboxyvinyl)-3-phosphoshikimate <=> Chorismate. 5-O-(1-Carboxyvinyl)-3-phosphoshikimate <=> Chorismate + Orthophosphate (R01714, EC 4.2.3.5). Catalysed by chorismate synthase: aroC (RB6822).

Tryptophan biosynthesis, chorismate => tryptophan (module M00023, complete in this genome):
1. Chorismate <=> Anthranilate. Chorismate + Ammonia <=> Anthranilate + Pyruvate + H2O (R00985, EC 4.1.3.27). Catalysed by anthranilate synthase component I: trpE (RB7967); anthranilate synthase component II: trpG (RB3936), trpG (RB6300). Alternatively: Chorismate + L-Glutamine <=> Anthranilate + Pyruvate + L-Glutamate (R00986, EC 4.1.3.27). Catalysed by anthranilate synthase component I: trpE; anthranilate synthase component II: trpG.
2. Anthranilate <=> N-(5-Phospho-D-ribosyl)anthranilate. N-(5-Phospho-D-ribosyl)anthranilate + Diphosphate <=> Anthranilate + 5-Phospho-alpha-D-ribose 1-diphosphate (R01073, EC 2.4.2.18). Catalysed by anthranilate phosphoribosyltransferase: trpD (RB410).
